Glycerolipid metabolism in Saccharomyces cerevisiae S288C (part 1 of 7)
Subsystem of ecModel_batch (SysBioChalmers/workshops), a genome-scale metabolic model of Saccharomyces cerevisiae S288C. It holds 731 reactions and 29 genes.

reaction | equation | compartment | EC | gene rule | PMID
aldehyde dehydrogenase (2-methylbutanol, NADP) (arm) | 2-methylbutanal + H+ + NADPH -> pmet_r_0168 | cytoplasm | - | ADH7 or YPR1 or ADH6 | -
aldehyde dehydrogenase (2-methylbutanol, NADP) (No1) | pmet_r_0168 + 4.2735e-05 prot_P25377 -> 2-methylbutanol + NADP(+) | cytoplasm | - | ADH7 | -
aldehyde dehydrogenase (acetaldehyde, NADP) (No1) | acetaldehyde + H2O + NADP(+) + 1.2626e-05 prot_P54115 -> acetate + 2 H+ + NADPH | cytoplasm | - | ALD6 | -
aldehyde dehydrogenase (indole-3-acetaldehyde, NADP) (No1) | H2O + indol-3-ylacetaldehyde + NADP(+) + 1.2626e-05 prot_P54115 -> 2 H+ + indole-3-acetate + NADPH | cytoplasm | - | ALD6 | -
glycerol dehydrogenase (NADP-dependent) (No1) | glycerol + NADP(+) + 0.000541477 prot_P14065 -> glycerone + H+ + NADPH | cytoplasm | - | GCY1 | -
dihydroxyacetone kinase (arm) | ATP + glycerone -> pmet_r_0354 | cytoplasm | - | DAK2 or DAK1 | -
dihydroxyacetone kinase (No1) | pmet_r_0354 + 1.1564e-05 prot_P43550 -> ADP + dihydroxyacetone phosphate + H+ | cytoplasm | - | DAK2 | -
dihydroxyacetone kinase (No2) | pmet_r_0354 + 1.1564e-05 prot_P54838 -> ADP + dihydroxyacetone phosphate + H+ | cytoplasm | - | DAK1 | -
aldehyde dehydrogenase (2-methylbutanol, NADP) (No2) | 2.3641e-06 prot_Q12458 + pmet_r_0168 -> 2-methylbutanol + NADP(+) | cytoplasm | - | YPR1 | -
aldehyde dehydrogenase (2-methylbutanol, NADP) (No3) | pmet_r_0168 + 3.0864e-07 prot_Q04894 -> 2-methylbutanol + NADP(+) | cytoplasm | - | ADH6 | -
aldehyde dehydrogenase (2-phenylethanol, NADP) (arm) | H+ + NADPH + phenylacetaldehyde -> pmet_r_0171 | cytoplasm | - | ADH7 or ADH6 | -
aldehyde dehydrogenase (2-phenylethanol, NADP) (No1) | 4.2735e-05 prot_P25377 + pmet_r_0171 -> 2-phenylethanol + NADP(+) | cytoplasm | - | ADH7 | -
aldehyde dehydrogenase (2-phenylethanol, NADP) (No2) | 3.0864e-07 prot_Q04894 + pmet_r_0171 -> 2-phenylethanol + NADP(+) | cytoplasm | - | ADH6 | -
aldehyde dehydrogenase (acetylaldehyde, NAD) (No1) | acetaldehyde [mitochondrion] + H2O [mitochondrion] + NAD [mitochondrion] + 7.7375e-06 prot_P46367 [cytoplasm] -> acetate [mitochondrion] + 2 H+ [mitochondrion] + NADH [mitochondrion] | several | - | ALD4 | -
aldehyde dehydrogenase (acetylaldehyde, NADP) (arm) | acetaldehyde + H2O + NADP(+) -> pmet_r_0175 | mitochondrion | - | ALD5 or ALD4 | -
aldehyde dehydrogenase (acetylaldehyde, NADP) (No1) | pmet_r_0175 [mitochondrion] + 7.7375e-06 prot_P40047 [cytoplasm] -> acetate [mitochondrion] + 2 H+ [mitochondrion] + NADPH [mitochondrion] | several | - | ALD5 | -
aldehyde dehydrogenase (acetylaldehyde, NADP) (No2) | 7.7375e-06 prot_P46367 [cytoplasm] + pmet_r_0175 [mitochondrion] -> acetate [mitochondrion] + 2 H+ [mitochondrion] + NADPH [mitochondrion] | several | - | ALD4 | -
aldehyde dehydrogenase (indole-3-acetaldehyde, NAD) (No1) | H2O [mitochondrion] + indol-3-ylacetaldehyde [mitochondrion] + NAD [mitochondrion] + 3.9085e-06 prot_P46367 [cytoplasm] -> 2 H+ [mitochondrion] + indole-3-acetate [mitochondrion] + NADH [mitochondrion] | several | - | ALD4 | -
aldehyde dehydrogenase (indole-3-acetaldehyde, NADP) (arm) | H2O + indol-3-ylacetaldehyde + NADP(+) -> pmet_r_0178 | mitochondrion | - | ALD5 or ALD4 | -
aldehyde dehydrogenase (indole-3-acetaldehyde, NADP) (No1) | 3.9085e-06 prot_P40047 [cytoplasm] + pmet_r_0178 [mitochondrion] -> 2 H+ [mitochondrion] + indole-3-acetate [mitochondrion] + NADPH [mitochondrion] | several | - | ALD5 | -
aldehyde dehydrogenase (indole-3-acetaldehyde, NADP) (No2) | 3.9085e-06 prot_P46367 [cytoplasm] + pmet_r_0178 [mitochondrion] -> 2 H+ [mitochondrion] + indole-3-acetate [mitochondrion] + NADPH [mitochondrion] | several | - | ALD4 | -
aldehyde dehydrogenase (isoamyl alcohol, NADP) (arm) | 3-methylbutanal + H+ + NADPH -> pmet_r_0181 | cytoplasm | - | ADH7 or ADH6 | -
aldehyde dehydrogenase (isoamyl alcohol, NADP) (No1) | 2.8993e-08 prot_P25377 + pmet_r_0181 -> isoamylol + NADP(+) | cytoplasm | - | ADH7 | -
aldehyde dehydrogenase (isoamyl alcohol, NADP) (No2) | 3.0864e-07 prot_Q04894 + pmet_r_0181 -> isoamylol + NADP(+) | cytoplasm | - | ADH6 | -
aldehyde dehydrogenase (isobutyl alcohol, NADP) (arm) | H+ + isobutyraldehyde + NADPH -> pmet_r_0184 | cytoplasm | - | ADH7 or ADH6 | -
aldehyde dehydrogenase (isobutyl alcohol, NADP) (No1) | 4.2735e-05 prot_P25377 + pmet_r_0184 -> isobutanol + NADP(+) | cytoplasm | - | ADH7 | -
aldehyde dehydrogenase (isobutyl alcohol, NADP) (No2) | 3.0864e-07 prot_Q04894 + pmet_r_0184 -> isobutanol + NADP(+) | cytoplasm | - | ADH6 | -
Aminobutyraldehyde dehydrogenase (No1) | 4-aminobutanal [mitochondrion] + H2O [mitochondrion] + NAD [mitochondrion] + 3.9085e-06 prot_P46367 [cytoplasm] -> gamma-aminobutyrate [mitochondrion] + 2 H+ [mitochondrion] + NADH [mitochondrion] | several | - | ALD4 | -
glycerol-3-phosphate acyltransferase (16:0), ER membrane (arm) | palmitoyl-CoA + glycerol 3-phosphate -> pmet_r_2308 | endoplasmic reticulum membrane | - | SCT1 or GPT2 | -
glycerol-3-phosphate acyltransferase (16:0), ER membrane (No1) | pmet_r_2308 [endoplasmic reticulum membrane] + 0.0030259 prot_P32784 [cytoplasm] -> CoA [endoplasmic reticulum membrane] + 1-acyl-sn-glycerol 3-phosphate (16:0) [endoplasmic reticulum membrane] | several | - | SCT1 | -
1-acyl-sn-glycerol-3-phosphate acyltransferase (1-16:0, 2-16:1), ER membrane (No1) | palmitoleoyl-CoA(4-) [endoplasmic reticulum membrane] + 1-acyl-sn-glycerol 3-phosphate (16:0) [endoplasmic reticulum membrane] + 8.2305e-06 prot_Q08548 [cytoplasm] -> CoA [endoplasmic reticulum membrane] + phosphatidate (1-16:0, 2-16:1) [endoplasmic reticulum membrane] | several | - | ALE1 | -
PA phosphatase (1-16:0, 2-16:1), ER membrane (No1) | H2O [endoplasmic reticulum membrane] + phosphatidate (1-16:0, 2-16:1) [endoplasmic reticulum membrane] + 2.4002e-05 prot_P32567 [cytoplasm] -> phosphate [endoplasmic reticulum membrane] + diglyceride (1-16:0, 2-16:1) [endoplasmic reticulum membrane] | several | - | PAH1 | -
diacylglycerol acyltransferase (1-16:0, 2-16:1, 3-16:0), ER membrane (arm) | palmitoyl-CoA + diglyceride (1-16:0, 2-16:1) -> pmet_r_2368 | endoplasmic reticulum membrane | - | ARE1 or ARE2 or DGA1 | -
diacylglycerol acyltransferase (1-16:0, 2-16:1, 3-16:0), ER membrane (No1) | 2.69e-08 prot_P25628 [cytoplasm] + pmet_r_2368 [endoplasmic reticulum membrane] -> CoA [endoplasmic reticulum membrane] + triglyceride (1-16:0, 2-16:1, 3-16:0) [endoplasmic reticulum membrane] | several | - | ARE1 | -
diacylglycerol acyltransferase (1-16:0, 2-16:1, 3-16:0), ER membrane (No2) | 2.69e-08 prot_P53629 [cytoplasm] + pmet_r_2368 [endoplasmic reticulum membrane] -> CoA [endoplasmic reticulum membrane] + triglyceride (1-16:0, 2-16:1, 3-16:0) [endoplasmic reticulum membrane] | several | - | ARE2 | -
diacylglycerol acyltransferase (1-16:0, 2-16:1, 3-16:0), ER membrane (No3) | pmet_r_2368 [endoplasmic reticulum membrane] + 0.00030193 prot_Q08650 [cytoplasm] -> CoA [endoplasmic reticulum membrane] + triglyceride (1-16:0, 2-16:1, 3-16:0) [endoplasmic reticulum membrane] | several | - | DGA1 | -
diacylglycerol acyltransferase (1-16:0, 2-16:1, 3-16:1), ER membrane (arm) | palmitoleoyl-CoA(4-) + diglyceride (1-16:0, 2-16:1) -> pmet_r_2376 | endoplasmic reticulum membrane | - | ARE1 or ARE2 or DGA1 | -
diacylglycerol acyltransferase (1-16:0, 2-16:1, 3-16:1), ER membrane (No1) | 2.69e-08 prot_P25628 [cytoplasm] + pmet_r_2376 [endoplasmic reticulum membrane] -> CoA [endoplasmic reticulum membrane] + triglyceride (1-16:0, 2-16:1, 3-16:1) [endoplasmic reticulum membrane] | several | - | ARE1 | -
PE (1-16:0, 2-16:1) diacylglycerol (1-16:0, 2-16:1) acyltransferase, ER membrane (reversible) (No1) | triglyceride (1-16:0, 2-16:1, 3-16:1) [endoplasmic reticulum membrane] + 1-acylglycerophosphoethanolamine (16:0) [endoplasmic reticulum membrane] + 0.080221 prot_P40345 [cytoplasm] -> diglyceride (1-16:0, 2-16:1) [endoplasmic reticulum membrane] + phosphatidylethanolamine (1-16:0, 2-16:1) [endoplasmic reticulum membrane] | several | - | LRO1 | -
diacylglycerol acyltransferase (1-16:0, 2-16:1, 3-18:0), ER membrane (arm) | stearoyl-CoA + diglyceride (1-16:0, 2-16:1) -> pmet_r_2384 | endoplasmic reticulum membrane | - | ARE1 or ARE2 or DGA1 | -
diacylglycerol acyltransferase (1-16:0, 2-16:1, 3-18:0), ER membrane (No1) | 2.69e-08 prot_P25628 [cytoplasm] + pmet_r_2384 [endoplasmic reticulum membrane] -> CoA [endoplasmic reticulum membrane] + triglyceride (1-16:0, 2-16:1, 3-18:0) [endoplasmic reticulum membrane] | several | - | ARE1 | -
diacylglycerol acyltransferase (1-16:0, 2-16:1, 3-18:0), ER membrane (No2) | 2.69e-08 prot_P53629 [cytoplasm] + pmet_r_2384 [endoplasmic reticulum membrane] -> CoA [endoplasmic reticulum membrane] + triglyceride (1-16:0, 2-16:1, 3-18:0) [endoplasmic reticulum membrane] | several | - | ARE2 | -
diacylglycerol acyltransferase (1-16:0, 2-16:1, 3-18:0), ER membrane (No3) | 0.00030193 prot_Q08650 [cytoplasm] + pmet_r_2384 [endoplasmic reticulum membrane] -> CoA [endoplasmic reticulum membrane] + triglyceride (1-16:0, 2-16:1, 3-18:0) [endoplasmic reticulum membrane] | several | - | DGA1 | -
diacylglycerol acyltransferase (1-16:0, 2-16:1, 3-18:1), ER membrane (arm) | oleoyl-CoA + diglyceride (1-16:0, 2-16:1) -> pmet_r_2392 | endoplasmic reticulum membrane | - | ARE1 or ARE2 or DGA1 | -
diacylglycerol acyltransferase (1-16:0, 2-16:1, 3-18:1), ER membrane (No1) | 2.69e-08 prot_P25628 [cytoplasm] + pmet_r_2392 [endoplasmic reticulum membrane] -> CoA [endoplasmic reticulum membrane] + triglyceride (1-16:0, 2-16:1, 3-18:1) [endoplasmic reticulum membrane] | several | - | ARE1 | -
PE (1-16:0, 2-18:1) diacylglycerol (1-16:0, 2-16:1) acyltransferase, ER membrane (reversible) (No1) | triglyceride (1-16:0, 2-16:1, 3-18:1) [endoplasmic reticulum membrane] + 1-acylglycerophosphoethanolamine (16:0) [endoplasmic reticulum membrane] + 0.080221 prot_P40345 [cytoplasm] -> diglyceride (1-16:0, 2-16:1) [endoplasmic reticulum membrane] + phosphatidylethanolamine (1-16:0, 2-18:1) [endoplasmic reticulum membrane] | several | - | LRO1 | -
PE (1-16:0, 2-16:1) diacylglycerol (1-16:0, 2-16:1) acyltransferase, ER membrane (No1) | diglyceride (1-16:0, 2-16:1) [endoplasmic reticulum membrane] + phosphatidylethanolamine (1-16:0, 2-16:1) [endoplasmic reticulum membrane] + 0.080221 prot_P40345 [cytoplasm] -> triglyceride (1-16:0, 2-16:1, 3-16:1) [endoplasmic reticulum membrane] + 1-acylglycerophosphoethanolamine (16:0) [endoplasmic reticulum membrane] | several | - | LRO1 | -
PE (1-16:1, 2-16:1) diacylglycerol (1-16:0, 2-16:1) acyltransferase, ER membrane (reversible) (No1) | triglyceride (1-16:0, 2-16:1, 3-16:1) [endoplasmic reticulum membrane] + 1-acylglycerophosphoethanolamine (16:1) [endoplasmic reticulum membrane] + 0.080221 prot_P40345 [cytoplasm] -> diglyceride (1-16:0, 2-16:1) [endoplasmic reticulum membrane] + phosphatidylethanolamine (1-16:1, 2-16:1) [endoplasmic reticulum membrane] | several | - | LRO1 | -
PE (1-16:1, 2-16:1) diacylglycerol (1-16:0, 2-16:1) acyltransferase, ER membrane (No1) | diglyceride (1-16:0, 2-16:1) [endoplasmic reticulum membrane] + phosphatidylethanolamine (1-16:1, 2-16:1) [endoplasmic reticulum membrane] + 0.080221 prot_P40345 [cytoplasm] -> triglyceride (1-16:0, 2-16:1, 3-16:1) [endoplasmic reticulum membrane] + 1-acylglycerophosphoethanolamine (16:1) [endoplasmic reticulum membrane] | several | - | LRO1 | -
PE (1-18:0, 2-16:1) diacylglycerol (1-16:0, 2-16:1) acyltransferase, ER membrane (reversible) (No1) | triglyceride (1-16:0, 2-16:1, 3-16:1) [endoplasmic reticulum membrane] + 1-acylglycerophosphoethanolamine (18:0) [endoplasmic reticulum membrane] + 0.080221 prot_P40345 [cytoplasm] -> diglyceride (1-16:0, 2-16:1) [endoplasmic reticulum membrane] + phosphatidylethanolamine (1-18:0, 2-16:1) [endoplasmic reticulum membrane] | several | - | LRO1 | -
PE (1-18:0, 2-16:1) diacylglycerol (1-16:0, 2-16:1) acyltransferase, ER membrane (No1) | diglyceride (1-16:0, 2-16:1) [endoplasmic reticulum membrane] + phosphatidylethanolamine (1-18:0, 2-16:1) [endoplasmic reticulum membrane] + 0.080221 prot_P40345 [cytoplasm] -> triglyceride (1-16:0, 2-16:1, 3-16:1) [endoplasmic reticulum membrane] + 1-acylglycerophosphoethanolamine (18:0) [endoplasmic reticulum membrane] | several | - | LRO1 | -
PE (1-18:1, 2-16:1) diacylglycerol (1-16:0, 2-16:1) acyltransferase, ER membrane (reversible) (No1) | triglyceride (1-16:0, 2-16:1, 3-16:1) [endoplasmic reticulum membrane] + 1-acylglycerophosphoethanolamine (18:1) [endoplasmic reticulum membrane] + 0.080221 prot_P40345 [cytoplasm] -> diglyceride (1-16:0, 2-16:1) [endoplasmic reticulum membrane] + phosphatidylethanolamine (1-18:1, 2-16:1) [endoplasmic reticulum membrane] | several | - | LRO1 | -
PE (1-18:1, 2-16:1) diacylglycerol (1-16:0, 2-16:1) acyltransferase, ER membrane (No1) | diglyceride (1-16:0, 2-16:1) [endoplasmic reticulum membrane] + phosphatidylethanolamine (1-18:1, 2-16:1) [endoplasmic reticulum membrane] + 0.080221 prot_P40345 [cytoplasm] -> triglyceride (1-16:0, 2-16:1, 3-16:1) [endoplasmic reticulum membrane] + 1-acylglycerophosphoethanolamine (18:1) [endoplasmic reticulum membrane] | several | - | LRO1 | -
PC (1-16:0, 2-16:1) diacylglycerol (1-16:0, 2-16:1) acyltransferase, ER membrane (reversible) (No1) | triglyceride (1-16:0, 2-16:1, 3-16:1) [endoplasmic reticulum membrane] + 1-acylglycerophosphocholine (16:0) [endoplasmic reticulum membrane] + 0.080221 prot_P40345 [cytoplasm] -> diglyceride (1-16:0, 2-16:1) [endoplasmic reticulum membrane] + phosphatidylcholine (1-16:0, 2-16:1) [endoplasmic reticulum membrane] | several | - | LRO1 | -
PE (1-16:0, 2-18:1) diacylglycerol (1-16:0, 2-16:1) acyltransferase, ER membrane (No1) | diglyceride (1-16:0, 2-16:1) [endoplasmic reticulum membrane] + phosphatidylethanolamine (1-16:0, 2-18:1) [endoplasmic reticulum membrane] + 0.080221 prot_P40345 [cytoplasm] -> triglyceride (1-16:0, 2-16:1, 3-18:1) [endoplasmic reticulum membrane] + 1-acylglycerophosphoethanolamine (16:0) [endoplasmic reticulum membrane] | several | - | LRO1 | -
PE (1-16:1, 2-18:1) diacylglycerol (1-16:0, 2-16:1) acyltransferase, ER membrane (reversible) (No1) | triglyceride (1-16:0, 2-16:1, 3-18:1) [endoplasmic reticulum membrane] + 1-acylglycerophosphoethanolamine (16:1) [endoplasmic reticulum membrane] + 0.080221 prot_P40345 [cytoplasm] -> diglyceride (1-16:0, 2-16:1) [endoplasmic reticulum membrane] + phosphatidylethanolamine (1-16:1, 2-18:1) [endoplasmic reticulum membrane] | several | - | LRO1 | -
PE (1-16:1, 2-18:1) diacylglycerol (1-16:0, 2-16:1) acyltransferase, ER membrane (No1) | diglyceride (1-16:0, 2-16:1) [endoplasmic reticulum membrane] + phosphatidylethanolamine (1-16:1, 2-18:1) [endoplasmic reticulum membrane] + 0.080221 prot_P40345 [cytoplasm] -> triglyceride (1-16:0, 2-16:1, 3-18:1) [endoplasmic reticulum membrane] + 1-acylglycerophosphoethanolamine (16:1) [endoplasmic reticulum membrane] | several | - | LRO1 | -
PE (1-18:0, 2-18:1) diacylglycerol (1-16:0, 2-16:1) acyltransferase, ER membrane (reversible) (No1) | triglyceride (1-16:0, 2-16:1, 3-18:1) [endoplasmic reticulum membrane] + 1-acylglycerophosphoethanolamine (18:0) [endoplasmic reticulum membrane] + 0.080221 prot_P40345 [cytoplasm] -> diglyceride (1-16:0, 2-16:1) [endoplasmic reticulum membrane] + phosphatidylethanolamine (1-18:0, 2-18:1) [endoplasmic reticulum membrane] | several | - | LRO1 | -
PE (1-18:0, 2-18:1) diacylglycerol (1-16:0, 2-16:1) acyltransferase, ER membrane (No1) | diglyceride (1-16:0, 2-16:1) [endoplasmic reticulum membrane] + phosphatidylethanolamine (1-18:0, 2-18:1) [endoplasmic reticulum membrane] + 0.080221 prot_P40345 [cytoplasm] -> triglyceride (1-16:0, 2-16:1, 3-18:1) [endoplasmic reticulum membrane] + 1-acylglycerophosphoethanolamine (18:0) [endoplasmic reticulum membrane] | several | - | LRO1 | -
PE (1-18:1, 2-18:1) diacylglycerol (1-16:0, 2-16:1) acyltransferase, ER membrane (reversible) (No1) | triglyceride (1-16:0, 2-16:1, 3-18:1) [endoplasmic reticulum membrane] + 1-acylglycerophosphoethanolamine (18:1) [endoplasmic reticulum membrane] + 0.080221 prot_P40345 [cytoplasm] -> diglyceride (1-16:0, 2-16:1) [endoplasmic reticulum membrane] + phosphatidylethanolamine (1-18:1, 2-18:1) [endoplasmic reticulum membrane] | several | - | LRO1 | -
PE (1-18:1, 2-18:1) diacylglycerol (1-16:0, 2-16:1) acyltransferase, ER membrane (No1) | diglyceride (1-16:0, 2-16:1) [endoplasmic reticulum membrane] + phosphatidylethanolamine (1-18:1, 2-18:1) [endoplasmic reticulum membrane] + 0.080221 prot_P40345 [cytoplasm] -> triglyceride (1-16:0, 2-16:1, 3-18:1) [endoplasmic reticulum membrane] + 1-acylglycerophosphoethanolamine (18:1) [endoplasmic reticulum membrane] | several | - | LRO1 | -
PC (1-16:0, 2-18:1) diacylglycerol (1-16:0, 2-16:1) acyltransferase, ER membrane (reversible) (No1) | triglyceride (1-16:0, 2-16:1, 3-18:1) [endoplasmic reticulum membrane] + 1-acylglycerophosphocholine (16:0) [endoplasmic reticulum membrane] + 0.080221 prot_P40345 [cytoplasm] -> diglyceride (1-16:0, 2-16:1) [endoplasmic reticulum membrane] + phosphatidylcholine (1-16:0, 2-18:1) [endoplasmic reticulum membrane] | several | - | LRO1 | -
PC (1-16:0, 2-16:1) diacylglycerol (1-16:0, 2-16:1) acyltransferase, ER membrane (No1) | diglyceride (1-16:0, 2-16:1) [endoplasmic reticulum membrane] + phosphatidylcholine (1-16:0, 2-16:1) [endoplasmic reticulum membrane] + 0.080221 prot_P40345 [cytoplasm] -> triglyceride (1-16:0, 2-16:1, 3-16:1) [endoplasmic reticulum membrane] + 1-acylglycerophosphocholine (16:0) [endoplasmic reticulum membrane] | several | - | LRO1 | -
PC (1-16:1, 2-16:1) diacylglycerol (1-16:0, 2-16:1) acyltransferase, ER membrane (reversible) (No1) | triglyceride (1-16:0, 2-16:1, 3-16:1) [endoplasmic reticulum membrane] + 1-acylglycerophosphocholine (16:1) [endoplasmic reticulum membrane] + 0.080221 prot_P40345 [cytoplasm] -> diglyceride (1-16:0, 2-16:1) [endoplasmic reticulum membrane] + phosphatidylcholine (1-16:1, 2-16:1) [endoplasmic reticulum membrane] | several | - | LRO1 | -
PC (1-16:1, 2-16:1) diacylglycerol (1-16:0, 2-16:1) acyltransferase, ER membrane (No1) | diglyceride (1-16:0, 2-16:1) [endoplasmic reticulum membrane] + phosphatidylcholine (1-16:1, 2-16:1) [endoplasmic reticulum membrane] + 0.080221 prot_P40345 [cytoplasm] -> triglyceride (1-16:0, 2-16:1, 3-16:1) [endoplasmic reticulum membrane] + 1-acylglycerophosphocholine (16:1) [endoplasmic reticulum membrane] | several | - | LRO1 | -
PC (1-18:0, 2-16:1) diacylglycerol (1-16:0, 2-16:1) acyltransferase, ER membrane (reversible) (No1) | triglyceride (1-16:0, 2-16:1, 3-16:1) [endoplasmic reticulum membrane] + 1-acylglycerophosphocholine (18:0) [endoplasmic reticulum membrane] + 0.080221 prot_P40345 [cytoplasm] -> diglyceride (1-16:0, 2-16:1) [endoplasmic reticulum membrane] + phosphatidylcholine (1-18:0, 2-16:1) [endoplasmic reticulum membrane] | several | - | LRO1 | -
PC (1-18:0, 2-16:1) diacylglycerol (1-16:0, 2-16:1) acyltransferase, ER membrane (No1) | diglyceride (1-16:0, 2-16:1) [endoplasmic reticulum membrane] + phosphatidylcholine (1-18:0, 2-16:1) [endoplasmic reticulum membrane] + 0.080221 prot_P40345 [cytoplasm] -> triglyceride (1-16:0, 2-16:1, 3-16:1) [endoplasmic reticulum membrane] + 1-acylglycerophosphocholine (18:0) [endoplasmic reticulum membrane] | several | - | LRO1 | -
PC (1-18:1, 2-16:1) diacylglycerol (1-16:0, 2-16:1) acyltransferase, ER membrane (reversible) (No1) | triglyceride (1-16:0, 2-16:1, 3-16:1) [endoplasmic reticulum membrane] + 1-acylglycerophosphocholine (18:1) [endoplasmic reticulum membrane] + 0.080221 prot_P40345 [cytoplasm] -> diglyceride (1-16:0, 2-16:1) [endoplasmic reticulum membrane] + phosphatidylcholine (1-18:1, 2-16:1) [endoplasmic reticulum membrane] | several | - | LRO1 | -
PC (1-18:1, 2-16:1) diacylglycerol (1-16:0, 2-16:1) acyltransferase, ER membrane (No1) | diglyceride (1-16:0, 2-16:1) [endoplasmic reticulum membrane] + phosphatidylcholine (1-18:1, 2-16:1) [endoplasmic reticulum membrane] + 0.080221 prot_P40345 [cytoplasm] -> triglyceride (1-16:0, 2-16:1, 3-16:1) [endoplasmic reticulum membrane] + 1-acylglycerophosphocholine (18:1) [endoplasmic reticulum membrane] | several | - | LRO1 | -
PC (1-18:1, 2-18:1) diacylglycerol (1-16:0, 2-16:1) acyltransferase, ER membrane (reversible) (No1) | triglyceride (1-16:0, 2-16:1, 3-18:1) [endoplasmic reticulum membrane] + 1-acylglycerophosphocholine (18:1) [endoplasmic reticulum membrane] + 0.080221 prot_P40345 [cytoplasm] -> diglyceride (1-16:0, 2-16:1) [endoplasmic reticulum membrane] + phosphatidylcholine (1-18:1, 2-18:1) [endoplasmic reticulum membrane] | several | - | LRO1 | -
PC (1-16:0, 2-18:1) diacylglycerol (1-16:0, 2-16:1) acyltransferase, ER membrane (No1) | diglyceride (1-16:0, 2-16:1) [endoplasmic reticulum membrane] + phosphatidylcholine (1-16:0, 2-18:1) [endoplasmic reticulum membrane] + 0.080221 prot_P40345 [cytoplasm] -> triglyceride (1-16:0, 2-16:1, 3-18:1) [endoplasmic reticulum membrane] + 1-acylglycerophosphocholine (16:0) [endoplasmic reticulum membrane] | several | - | LRO1 | -
PC (1-16:1, 2-18:1) diacylglycerol (1-16:0, 2-16:1) acyltransferase, ER membrane (reversible) (No1) | triglyceride (1-16:0, 2-16:1, 3-18:1) [endoplasmic reticulum membrane] + 1-acylglycerophosphocholine (16:1) [endoplasmic reticulum membrane] + 0.080221 prot_P40345 [cytoplasm] -> diglyceride (1-16:0, 2-16:1) [endoplasmic reticulum membrane] + phosphatidylcholine (1-16:1, 2-18:1) [endoplasmic reticulum membrane] | several | - | LRO1 | -
PC (1-16:1, 2-18:1) diacylglycerol (1-16:0, 2-16:1) acyltransferase, ER membrane (No1) | diglyceride (1-16:0, 2-16:1) [endoplasmic reticulum membrane] + phosphatidylcholine (1-16:1, 2-18:1) [endoplasmic reticulum membrane] + 0.080221 prot_P40345 [cytoplasm] -> triglyceride (1-16:0, 2-16:1, 3-18:1) [endoplasmic reticulum membrane] + 1-acylglycerophosphocholine (16:1) [endoplasmic reticulum membrane] | several | - | LRO1 | -
PC (1-18:0, 2-18:1) diacylglycerol (1-16:0, 2-16:1) acyltransferase, ER membrane (reversible) (No1) | triglyceride (1-16:0, 2-16:1, 3-18:1) [endoplasmic reticulum membrane] + 1-acylglycerophosphocholine (18:0) [endoplasmic reticulum membrane] + 0.080221 prot_P40345 [cytoplasm] -> diglyceride (1-16:0, 2-16:1) [endoplasmic reticulum membrane] + phosphatidylcholine (1-18:0, 2-18:1) [endoplasmic reticulum membrane] | several | - | LRO1 | -
PC (1-18:0, 2-18:1) diacylglycerol (1-16:0, 2-16:1) acyltransferase, ER membrane (No1) | diglyceride (1-16:0, 2-16:1) [endoplasmic reticulum membrane] + phosphatidylcholine (1-18:0, 2-18:1) [endoplasmic reticulum membrane] + 0.080221 prot_P40345 [cytoplasm] -> triglyceride (1-16:0, 2-16:1, 3-18:1) [endoplasmic reticulum membrane] + 1-acylglycerophosphocholine (18:0) [endoplasmic reticulum membrane] | several | - | LRO1 | -
PC (1-18:0, 2-16:1) diacylglycerol (1-16:1, 2-16:1) acyltransferase, ER membrane (reversible) (No1) | triglyceride (1-16:1, 2-16:1, 3-16:1) [endoplasmic reticulum membrane] + 1-acylglycerophosphocholine (18:0) [endoplasmic reticulum membrane] + 0.080221 prot_P40345 [cytoplasm] -> diglyceride (1-16:1, 2-16:1) [endoplasmic reticulum membrane] + phosphatidylcholine (1-18:0, 2-16:1) [endoplasmic reticulum membrane] | several | - | LRO1 | -
diacylglycerol acyltransferase (1-16:1, 2-16:1, 3-16:0), ER membrane (arm) | palmitoyl-CoA + diglyceride (1-16:1, 2-16:1) -> pmet_r_2370 | endoplasmic reticulum membrane | - | ARE1 or ARE2 or DGA1 | -
diacylglycerol acyltransferase (1-16:1, 2-16:1, 3-16:0), ER membrane (No1) | 2.69e-08 prot_P25628 [cytoplasm] + pmet_r_2370 [endoplasmic reticulum membrane] -> CoA [endoplasmic reticulum membrane] + triglyceride (1-16:1, 2-16:1, 3-16:0) [endoplasmic reticulum membrane] | several | - | ARE1 | -
diacylglycerol acyltransferase (1-16:1, 2-16:1, 3-16:0), ER membrane (No2) | 2.69e-08 prot_P53629 [cytoplasm] + pmet_r_2370 [endoplasmic reticulum membrane] -> CoA [endoplasmic reticulum membrane] + triglyceride (1-16:1, 2-16:1, 3-16:0) [endoplasmic reticulum membrane] | several | - | ARE2 | -
diacylglycerol acyltransferase (1-16:1, 2-16:1, 3-16:0), ER membrane (No3) | 0.00030193 prot_Q08650 [cytoplasm] + pmet_r_2370 [endoplasmic reticulum membrane] -> CoA [endoplasmic reticulum membrane] + triglyceride (1-16:1, 2-16:1, 3-16:0) [endoplasmic reticulum membrane] | several | - | DGA1 | -
diacylglycerol acyltransferase (1-16:1, 2-16:1, 3-16:1), ER membrane (arm) | palmitoleoyl-CoA(4-) + diglyceride (1-16:1, 2-16:1) -> pmet_r_2378 | endoplasmic reticulum membrane | - | ARE1 or ARE2 or DGA1 | -
diacylglycerol acyltransferase (1-16:1, 2-16:1, 3-16:1), ER membrane (No1) | 2.69e-08 prot_P25628 [cytoplasm] + pmet_r_2378 [endoplasmic reticulum membrane] -> CoA [endoplasmic reticulum membrane] + triglyceride (1-16:1, 2-16:1, 3-16:1) [endoplasmic reticulum membrane] | several | - | ARE1 | -
PE (1-16:0, 2-16:1) diacylglycerol (1-16:1, 2-16:1) acyltransferase, ER membrane (reversible) (No1) | triglyceride (1-16:1, 2-16:1, 3-16:1) [endoplasmic reticulum membrane] + 1-acylglycerophosphoethanolamine (16:0) [endoplasmic reticulum membrane] + 0.080221 prot_P40345 [cytoplasm] -> diglyceride (1-16:1, 2-16:1) [endoplasmic reticulum membrane] + phosphatidylethanolamine (1-16:0, 2-16:1) [endoplasmic reticulum membrane] | several | - | LRO1 | -
diacylglycerol acyltransferase (1-16:1, 2-16:1, 3-18:0), ER membrane (arm) | stearoyl-CoA + diglyceride (1-16:1, 2-16:1) -> pmet_r_2386 | endoplasmic reticulum membrane | - | ARE1 or ARE2 or DGA1 | -
diacylglycerol acyltransferase (1-16:1, 2-16:1, 3-18:0), ER membrane (No1) | 2.69e-08 prot_P25628 [cytoplasm] + pmet_r_2386 [endoplasmic reticulum membrane] -> CoA [endoplasmic reticulum membrane] + triglyceride (1-16:1, 2-16:1, 3-18:0) [endoplasmic reticulum membrane] | several | - | ARE1 | -
diacylglycerol acyltransferase (1-16:1, 2-16:1, 3-18:0), ER membrane (No2) | 2.69e-08 prot_P53629 [cytoplasm] + pmet_r_2386 [endoplasmic reticulum membrane] -> CoA [endoplasmic reticulum membrane] + triglyceride (1-16:1, 2-16:1, 3-18:0) [endoplasmic reticulum membrane] | several | - | ARE2 | -
diacylglycerol acyltransferase (1-16:1, 2-16:1, 3-18:0), ER membrane (No3) | 0.00030193 prot_Q08650 [cytoplasm] + pmet_r_2386 [endoplasmic reticulum membrane] -> CoA [endoplasmic reticulum membrane] + triglyceride (1-16:1, 2-16:1, 3-18:0) [endoplasmic reticulum membrane] | several | - | DGA1 | -
diacylglycerol acyltransferase (1-16:1, 2-16:1, 3-18:1), ER membrane (arm) | oleoyl-CoA + diglyceride (1-16:1, 2-16:1) -> pmet_r_2394 | endoplasmic reticulum membrane | - | ARE1 or ARE2 or DGA1 | -
diacylglycerol acyltransferase (1-16:1, 2-16:1, 3-18:1), ER membrane (No1) | 2.69e-08 prot_P25628 [cytoplasm] + pmet_r_2394 [endoplasmic reticulum membrane] -> CoA [endoplasmic reticulum membrane] + triglyceride (1-16:1, 2-16:1, 3-18:1) [endoplasmic reticulum membrane] | several | - | ARE1 | -
PE (1-16:0, 2-18:1) diacylglycerol (1-16:1, 2-16:1) acyltransferase, ER membrane (reversible) (No1) | triglyceride (1-16:1, 2-16:1, 3-18:1) [endoplasmic reticulum membrane] + 1-acylglycerophosphoethanolamine (16:0) [endoplasmic reticulum membrane] + 0.080221 prot_P40345 [cytoplasm] -> diglyceride (1-16:1, 2-16:1) [endoplasmic reticulum membrane] + phosphatidylethanolamine (1-16:0, 2-18:1) [endoplasmic reticulum membrane] | several | - | LRO1 | -
PE (1-16:0, 2-16:1) diacylglycerol (1-16:1, 2-16:1) acyltransferase, ER membrane (No1) | diglyceride (1-16:1, 2-16:1) [endoplasmic reticulum membrane] + phosphatidylethanolamine (1-16:0, 2-16:1) [endoplasmic reticulum membrane] + 0.080221 prot_P40345 [cytoplasm] -> triglyceride (1-16:1, 2-16:1, 3-16:1) [endoplasmic reticulum membrane] + 1-acylglycerophosphoethanolamine (16:0) [endoplasmic reticulum membrane] | several | - | LRO1 | -
PE (1-16:1, 2-16:1) diacylglycerol (1-16:1, 2-16:1) acyltransferase, ER membrane (reversible) (No1) | triglyceride (1-16:1, 2-16:1, 3-16:1) [endoplasmic reticulum membrane] + 1-acylglycerophosphoethanolamine (16:1) [endoplasmic reticulum membrane] + 0.080221 prot_P40345 [cytoplasm] -> diglyceride (1-16:1, 2-16:1) [endoplasmic reticulum membrane] + phosphatidylethanolamine (1-16:1, 2-16:1) [endoplasmic reticulum membrane] | several | - | LRO1 | -
PE (1-16:1, 2-16:1) diacylglycerol (1-16:1, 2-16:1) acyltransferase, ER membrane (No1) | diglyceride (1-16:1, 2-16:1) [endoplasmic reticulum membrane] + phosphatidylethanolamine (1-16:1, 2-16:1) [endoplasmic reticulum membrane] + 0.080221 prot_P40345 [cytoplasm] -> triglyceride (1-16:1, 2-16:1, 3-16:1) [endoplasmic reticulum membrane] + 1-acylglycerophosphoethanolamine (16:1) [endoplasmic reticulum membrane] | several | - | LRO1 | -
PE (1-18:0, 2-16:1) diacylglycerol (1-16:1, 2-16:1) acyltransferase, ER membrane (reversible) (No1) | triglyceride (1-16:1, 2-16:1, 3-16:1) [endoplasmic reticulum membrane] + 1-acylglycerophosphoethanolamine (18:0) [endoplasmic reticulum membrane] + 0.080221 prot_P40345 [cytoplasm] -> diglyceride (1-16:1, 2-16:1) [endoplasmic reticulum membrane] + phosphatidylethanolamine (1-18:0, 2-16:1) [endoplasmic reticulum membrane] | several | - | LRO1 | -
PE (1-18:0, 2-16:1) diacylglycerol (1-16:1, 2-16:1) acyltransferase, ER membrane (No1) | diglyceride (1-16:1, 2-16:1) [endoplasmic reticulum membrane] + phosphatidylethanolamine (1-18:0, 2-16:1) [endoplasmic reticulum membrane] + 0.080221 prot_P40345 [cytoplasm] -> triglyceride (1-16:1, 2-16:1, 3-16:1) [endoplasmic reticulum membrane] + 1-acylglycerophosphoethanolamine (18:0) [endoplasmic reticulum membrane] | several | - | LRO1 | -
PE (1-18:1, 2-16:1) diacylglycerol (1-16:1, 2-16:1) acyltransferase, ER membrane (reversible) (No1) | triglyceride (1-16:1, 2-16:1, 3-16:1) [endoplasmic reticulum membrane] + 1-acylglycerophosphoethanolamine (18:1) [endoplasmic reticulum membrane] + 0.080221 prot_P40345 [cytoplasm] -> diglyceride (1-16:1, 2-16:1) [endoplasmic reticulum membrane] + phosphatidylethanolamine (1-18:1, 2-16:1) [endoplasmic reticulum membrane] | several | - | LRO1 | -
PE (1-18:1, 2-16:1) diacylglycerol (1-16:1, 2-16:1) acyltransferase, ER membrane (No1) | diglyceride (1-16:1, 2-16:1) [endoplasmic reticulum membrane] + phosphatidylethanolamine (1-18:1, 2-16:1) [endoplasmic reticulum membrane] + 0.080221 prot_P40345 [cytoplasm] -> triglyceride (1-16:1, 2-16:1, 3-16:1) [endoplasmic reticulum membrane] + 1-acylglycerophosphoethanolamine (18:1) [endoplasmic reticulum membrane] | several | - | LRO1 | -
PC (1-16:0, 2-16:1) diacylglycerol (1-16:1, 2-16:1) acyltransferase, ER membrane (reversible) (No1) | triglyceride (1-16:1, 2-16:1, 3-16:1) [endoplasmic reticulum membrane] + 1-acylglycerophosphocholine (16:0) [endoplasmic reticulum membrane] + 0.080221 prot_P40345 [cytoplasm] -> diglyceride (1-16:1, 2-16:1) [endoplasmic reticulum membrane] + phosphatidylcholine (1-16:0, 2-16:1) [endoplasmic reticulum membrane] | several | - | LRO1 | -
PE (1-16:0, 2-18:1) diacylglycerol (1-16:1, 2-16:1) acyltransferase, ER membrane (No1) | diglyceride (1-16:1, 2-16:1) [endoplasmic reticulum membrane] + phosphatidylethanolamine (1-16:0, 2-18:1) [endoplasmic reticulum membrane] + 0.080221 prot_P40345 [cytoplasm] -> triglyceride (1-16:1, 2-16:1, 3-18:1) [endoplasmic reticulum membrane] + 1-acylglycerophosphoethanolamine (16:0) [endoplasmic reticulum membrane] | several | - | LRO1 | -
PE (1-16:1, 2-18:1) diacylglycerol (1-16:1, 2-16:1) acyltransferase, ER membrane (reversible) (No1) | triglyceride (1-16:1, 2-16:1, 3-18:1) [endoplasmic reticulum membrane] + 1-acylglycerophosphoethanolamine (16:1) [endoplasmic reticulum membrane] + 0.080221 prot_P40345 [cytoplasm] -> diglyceride (1-16:1, 2-16:1) [endoplasmic reticulum membrane] + phosphatidylethanolamine (1-16:1, 2-18:1) [endoplasmic reticulum membrane] | several | - | LRO1 | -
PE (1-16:1, 2-18:1) diacylglycerol (1-16:1, 2-16:1) acyltransferase, ER membrane (No1) | diglyceride (1-16:1, 2-16:1) [endoplasmic reticulum membrane] + phosphatidylethanolamine (1-16:1, 2-18:1) [endoplasmic reticulum membrane] + 0.080221 prot_P40345 [cytoplasm] -> triglyceride (1-16:1, 2-16:1, 3-18:1) [endoplasmic reticulum membrane] + 1-acylglycerophosphoethanolamine (16:1) [endoplasmic reticulum membrane] | several | - | LRO1 | -
PE (1-18:0, 2-18:1) diacylglycerol (1-16:1, 2-16:1) acyltransferase, ER membrane (reversible) (No1) | triglyceride (1-16:1, 2-16:1, 3-18:1) [endoplasmic reticulum membrane] + 1-acylglycerophosphoethanolamine (18:0) [endoplasmic reticulum membrane] + 0.080221 prot_P40345 [cytoplasm] -> diglyceride (1-16:1, 2-16:1) [endoplasmic reticulum membrane] + phosphatidylethanolamine (1-18:0, 2-18:1) [endoplasmic reticulum membrane] | several | - | LRO1 | -
PE (1-18:0, 2-18:1) diacylglycerol (1-16:1, 2-16:1) acyltransferase, ER membrane (No1) | diglyceride (1-16:1, 2-16:1) [endoplasmic reticulum membrane] + phosphatidylethanolamine (1-18:0, 2-18:1) [endoplasmic reticulum membrane] + 0.080221 prot_P40345 [cytoplasm] -> triglyceride (1-16:1, 2-16:1, 3-18:1) [endoplasmic reticulum membrane] + 1-acylglycerophosphoethanolamine (18:0) [endoplasmic reticulum membrane] | several | - | LRO1 | -
PE (1-18:1, 2-18:1) diacylglycerol (1-16:1, 2-16:1) acyltransferase, ER membrane (reversible) (No1) | triglyceride (1-16:1, 2-16:1, 3-18:1) [endoplasmic reticulum membrane] + 1-acylglycerophosphoethanolamine (18:1) [endoplasmic reticulum membrane] + 0.080221 prot_P40345 [cytoplasm] -> diglyceride (1-16:1, 2-16:1) [endoplasmic reticulum membrane] + phosphatidylethanolamine (1-18:1, 2-18:1) [endoplasmic reticulum membrane] | several | - | LRO1 | -
PE (1-18:1, 2-18:1) diacylglycerol (1-16:1, 2-16:1) acyltransferase, ER membrane (No1) | diglyceride (1-16:1, 2-16:1) [endoplasmic reticulum membrane] + phosphatidylethanolamine (1-18:1, 2-18:1) [endoplasmic reticulum membrane] + 0.080221 prot_P40345 [cytoplasm] -> triglyceride (1-16:1, 2-16:1, 3-18:1) [endoplasmic reticulum membrane] + 1-acylglycerophosphoethanolamine (18:1) [endoplasmic reticulum membrane] | several | - | LRO1 | -